AGORA 1.03 Bacillus thermoamylovorans: Ubiquinone and other terpenoid-quinone biosynthesis
Organism: Bacillus thermoamylovorans
12 reactions and 10 genes.

1. isochorismate synthase, EC 5.4.4.2
   chorismate ⇌ Isochorismate  (cytosol)
   Genes: g.239847.CDS.92

2. 2-succinyl-5-enolpyruvyl-6-hydroxy-3-cyclohexene-1-carboxylic-acid synthase
   2-Oxoglutarate + proton + Isochorismate → 2-Succinyl-5-enolpyruvyl-6-hydroxy-3-cyclohexene-1-carboxylate + carbon dioxide  (cytosol)
   Genes: g.239847.CDS.549

3. 2-succinyl-6-hydroxy-2,4-cyclohexadiene-1-carboxylate synthase, EC 4.2.99.20
   2-Succinyl-5-enolpyruvyl-6-hydroxy-3-cyclohexene-1-carboxylate → 2-Succinyl-6-hydroxy-2,4-cyclohexadiene-1-carboxylate + pyruvate  (cytosol)
   Genes: g.239847.CDS.739

4. O-succinylbenzoate-CoA synthase, EC 4.2.1.113
   2-Succinyl-6-hydroxy-2,4-cyclohexadiene-1-carboxylate → Water + o-Succinylbenzoate  (cytosol)
   Genes: g.239847.CDS.301 or g.239847.CDS.482

5. o-succinylbenzoate-CoA ligase, EC 6.2.1.26
   ATP + Coenzyme A + o-Succinylbenzoate → AMP + Diphosphate + O-Succinylbenzoyl-CoA  (cytosol)
   Genes: g.239847.CDS.2179 or g.239847.CDS.3214

6. naphthoate synthase, EC 4.1.3.36
   O-Succinylbenzoyl-CoA → Coenzyme A + 1,4-Dihydroxy-2-naphthoate  (cytosol)
   Genes: g.239847.CDS.2298 or g.239847.CDS.3035

7. R04987
   2-Octaprenylphenol + proton + Nicotinamide adenine dinucleotide phosphate - reduced + O2 → 2-Octaprenyl-6-hydroxyphenol + Water + Nicotinamide adenine dinucleotide phosphate  (cytosol)
   Genes: g.239847.CDS.3670

8. 2-octaprenyl-6-methoxyphenol hydroxylase (anaerobic)
   2-Octaprenyl-6-methoxyphenol + 2 ATP + 3 Water + Nicotinamide adenine dinucleotide → 2-Octaprenyl-6-methoxy-1,4-benzoquinol + 2 ADP + 3 proton + Nicotinamide adenine dinucleotide - reduced + 2 hydrogenphosphate  (cytosol)

9. 2-Octaprenyl-6-methoxy-benzoquinol methylase, EC 2.1.1.201
   2-Octaprenyl-6-methoxy-1,4-benzoquinol + S-Adenosyl-L-methionine → 2-Octaprenyl-3-methyl-6-methoxy- 1,4-benzoquinol + S-Adenosyl-L-homocysteine + proton  (cytosol)

10. 2-Octaprenyl-3-methyl-6-methoxy-1,4-benzoquinol hydroxylase (anaerobic)
   2-Octaprenyl-3-methyl-6-methoxy- 1,4-benzoquinol + 2 ATP + 3 Water + Nicotinamide adenine dinucleotide → 2-Octaprenyl-3-methyl-5-hydroxy-6-methoxy-1,4-benzoquinol + 2 ADP + 3 proton + Nicotinamide adenine dinucleotide - reduced + 2 hydrogenphosphate  (cytosol)

11. 3-Dimethylubiquinonol 3-methyltransferase, EC 2.1.1.64
   2-Octaprenyl-3-methyl-5-hydroxy-6-methoxy-1,4-benzoquinol + S-Adenosyl-L-methionine → S-Adenosyl-L-homocysteine + proton + Ubiquinol-8  (cytosol)

12. 2-Octaprenylphenol hydroxylase (anaerobic)
   2-Octaprenylphenol + 2 ATP + 3 Water + Nicotinamide adenine dinucleotide → 2-Octaprenyl-6-hydroxyphenol + 2 ADP + 3 proton + Nicotinamide adenine dinucleotide - reduced + 2 hydrogenphosphate  (cytosol)